Transport, Inner Membrane in Enterococcus hirae ATCC 9790
Subsystem of EMBL GEMs Enterococcus hirae ATCC 9790, a genome-scale metabolic model of Enterococcus hirae ATCC 9790. It holds 48 reactions and 28 genes.
The model file names no subsystems; reactions are grouped by the subsystem or pathway that their identifiers have in BiGG, VMH, KEGG or MetaCyc, so a group may be only a fragment of its pathway.

reaction | equation | compartment | EC | gene rule | PMID
2-Acyl-sn-glycero-3-phosphoethanolamine (n-C12:0) transporter via facilitated diffusion (periplasm) | 2-Acyl-sn-glycero-3-phosphoethanolamine (n-C12:0) [periplasm] → 2-Acyl-sn-glycero-3-phosphoethanolamine (n-C12:0) [cytosol] | several | - | - | -
2-Acyl-sn-glycero-3-phosphoethanolamine (n-C14:0) transporter via facilitated diffusion (periplasm) | 2-Acyl-sn-glycero-3-phosphoethanolamine (n-C14:0) [periplasm] → 2-Acyl-sn-glycero-3-phosphoethanolamine (n-C14:0) [cytosol] | several | - | - | -
2-Acyl-sn-glycero-3-phosphoethanolamine (n-C14:1) transporter via facilitated diffusion (periplasm) | 2-Acyl-sn-glycero-3-phosphoethanolamine (n-C14:1) [periplasm] → 2-Acyl-sn-glycero-3-phosphoethanolamine (n-C14:1) [cytosol] | several | - | - | -
2-Acyl-sn-glycero-3-phosphoethanolamine (n-C16:0) transporter via facilitated diffusion (periplasm) | 2-Acyl-sn-glycero-3-phosphoethanolamine (n-C16:0) [periplasm] → 2-Acyl-sn-glycero-3-phosphoethanolamine (n-C16:0) [cytosol] | several | - | - | -
2-Acyl-sn-glycero-3-phosphoethanolamine (n-C16:1) transporter via facilitated diffusion (periplasm) | 2-Acyl-sn-glycero-3-phosphoethanolamine (n-C16:1) [periplasm] → 2-Acyl-sn-glycero-3-phosphoethanolamine (n-C16:1) [cytosol] | several | - | - | -
2-Acyl-sn-glycero-3-phosphoethanolamine (n-C18:0) transporter via facilitated diffusion (periplasm) | 2-Acyl-sn-glycero-3-phosphoethanolamine (n-C18:0) [periplasm] → 2-Acyl-sn-glycero-3-phosphoethanolamine (n-C18:0) [cytosol] | several | - | - | -
2-Acyl-sn-glycero-3-phosphoethanolamine (n-C18:1) transporter via facilitated diffusion (periplasm) | 2-Acyl-sn-glycero-3-phosphoethanolamine (n-C18:1) [periplasm] → 2-Acyl-sn-glycero-3-phosphoethanolamine (n-C18:1) [cytosol] | several | - | - | -
2-Acyl-sn-glycero-3-phosphoglycerol (n-C16:0) transporter via facilitated diffusion (periplasm) | 2-Acyl-sn-glycero-3-phosphoglycerol (n-C16:0) [periplasm] → 2-Acyl-sn-glycero-3-phosphoglycerol (n-C16:0) [cytosol] | several | - | - | -
2-Acyl-sn-glycero-3-phosphoglycerol (n-C18:0) transporter via facilitated diffusion (periplasm) | 2-Acyl-sn-glycero-3-phosphoglycerol (n-C18:0) [periplasm] → 2-Acyl-sn-glycero-3-phosphoglycerol (n-C18:0) [cytosol] | several | - | - | -
2-Acyl-sn-glycero-3-phosphoglycerol (n-C18:1) transporter via facilitated diffusion (periplasm) | 2-Acyl-sn-glycero-3-phosphoglycerol (n-C18:1) [periplasm] → 2-Acyl-sn-glycero-3-phosphoglycerol (n-C18:1) [cytosol] | several | - | - | -
4 hydroxyphenylacetate transport in via proton symport periplasm | H+ [periplasm] + 4-Hydroxyphenylacetate [periplasm] → H+ [cytosol] + 4-Hydroxyphenylacetate [cytosol] | several | - | I6I80_RS12965 [WP_010719963_1] | -
Adenine transport via proton symport (reversible) (periplasm) | Adenine [periplasm] + H+ [periplasm] ⇌ Adenine [cytosol] + H+ [cytosol] | several | - | I6I80_RS01620 [WP_010738120_1] | -
L-alanine transport in via proton symport (periplasm) | L-Alanine [periplasm] + H+ [periplasm] → L-Alanine [cytosol] + H+ [cytosol] | several | - | I6I80_RS08740 [WP_010737009_1] or I6I80_RS08070 [WP_010737111_1] | -
L-ascorbate transport via PEP:Pyr PTS (periplasm) | Phosphoenolpyruvate [cytosol] + L-Ascorbate [periplasm] → L-ascorbate-6-phosphate [cytosol] + Pyruvate [cytosol] | several | - | - | -
Beta-alanine transport in via proton symport (periplasm) | Beta-Alanine [periplasm] + H+ [periplasm] → Beta-Alanine [cytosol] + H+ [cytosol] | several | - | I6I80_RS08740 [WP_010737009_1] or I6I80_RS08070 [WP_010737111_1] | -
Calcium transport via ABC system (periplasm) | ATP [cytosol] + H2O [cytosol] + Calcium [periplasm] → ADP [cytosol] + Calcium [cytosol] + H+ [cytosol] + Phosphate [cytosol] | several | 3.6.3.8 | I6I80_RS08735 [WP_010737010_1] | -
Cellobiose transport via PEPPyr PTS | Phosphoenolpyruvate [cytosol] + Cellobiose [extracellular space] → Pyruvate [cytosol] + 6pgg c [cytosol] | several | - | (ptsP [WP_010719684_1] and I6I80_RS01420 [WP_010719685_1] and celB [WP_010738000_1]) or (I6I80_RS06750 [WP_010718620_1] and ptsP [WP_010719684_1] and I6I80_RS01420 [WP_010719685_1] and I6I80_RS08820 [WP_010721001_1] and I6I80_RS08940 [WP_010736983_1]) or (ptsP [WP_010719684_1] and I6I80_RS01420 [WP_010719685_1] and I6I80_RS01030 [WP_010719763_1] and I6I80_RS08825 [WP_010721002_1] and celB [WP_010738000_1]) | -
L-carnitine outward transport (H+ antiport) | L-Carnitine [periplasm] + H+ [periplasm] ⇌ L-Carnitine [cytosol] + H+ [cytosol] | several | - | - | -
Copper transport via ABC system (periplasm) | ATP [cytosol] + H2O [cytosol] + Cu2+ [periplasm] → ADP [cytosol] + Cu2+ [cytosol] + H+ [cytosol] + Phosphate [cytosol] | several | 3.6.3.4 | WP_010719651.1 | -
D-alanine transport in via proton symport (periplasm) | D-Alanine [periplasm] + H+ [periplasm] → D-Alanine [cytosol] + H+ [cytosol] | several | - | I6I80_RS08740 [WP_010737009_1] or I6I80_RS08070 [WP_010737111_1] | -
D-arabinose transport via proton antiport (periplasm) | H+ [periplasm] + D Arabinose [cytosol] → H+ [cytosol] + D Arabinose [periplasm] | several | - | I6I80_RS10250 [WP_010720475_1] | -
Deoxy D ribose transport via proton symport periplasm | H+ [periplasm] + Deoxyribose [periplasm] ⇌ H+ [cytosol] + Deoxyribose [cytosol] | several | - | - | -
D-serine transport in via proton symport (periplasm) | H+ [periplasm] + D-Serine [periplasm] → H+ [cytosol] + D-Serine [cytosol] | several | - | I6I80_RS08740 [WP_010737009_1] or I6I80_RS08070 [WP_010737111_1] | -
D-glucuronate transport via proton symport, reversible (periplasm) | D-Glucuronate [periplasm] + H+ [periplasm] ⇌ D-Glucuronate [cytosol] + H+ [cytosol] | several | - | I6I80_RS07840 [WP_010737145_1] | -
4-aminobutyrate/glutamate antiport (periplasm) | 4-Aminobutanoate [cytosol] + L-Glutamate [periplasm] ⇌ L-Glutamate [cytosol] + 4-Aminobutanoate [periplasm] | several | - | I6I80_RS13285 [WP_010738322_1] | -
Glycine transport in via proton symport (periplasm) | Glycine [periplasm] + H+ [periplasm] → Glycine [cytosol] + H+ [cytosol] | several | - | I6I80_RS08740 [WP_010737009_1] or I6I80_RS08070 [WP_010737111_1] | -
H2O transport via diffusion (periplasm) | H2O [periplasm] ⇌ H2O [cytosol] | several | - | none (spontaneous) | -
H2s transport (periplasm) | Hydrogen sulfide [cytosol] → Hydrogen sulfide [periplasm] | several | - | none (spontaneous) | -
Ammonium transport out via K+ antiport (periplasm) | Potassium [cytosol] + Ammonium [periplasm] → Ammonium [cytosol] + Potassium [periplasm] | several | - | - | -
Phenylacetic acid transport via sodium symport MSF | Sodium [periplasm] + Phenylacetic acid [periplasm] ⇌ Sodium [cytosol] + Phenylacetic acid [cytosol] | several | - | - | -
Phosphatidylethanolamine transport via ABC system (n-C12:0, periplasm) | ATP [cytosol] + H2O [cytosol] + Phosphatidylethanolamine (didodecanoyl, n-C12:0) [cytosol] → ADP [cytosol] + H+ [cytosol] + Phosphate [cytosol] + Phosphatidylethanolamine (didodecanoyl, n-C12:0) [periplasm] | several | - | efrB [WP_010718720_1] or I6I80_RS07625 [WP_010737174_1] or I6I80_RS12590 [WP_010738420_1] | -
Phosphatidylethanolamine transport via ABC system (n-C14:0, periplasm) | ATP [cytosol] + H2O [cytosol] + Phosphatidylethanolamine (ditetradecanoyl, n-C14:0) [cytosol] → ADP [cytosol] + H+ [cytosol] + Phosphate [cytosol] + Phosphatidylethanolamine (ditetradecanoyl, n-C14:0) [periplasm] | several | - | efrB [WP_010718720_1] or I6I80_RS07625 [WP_010737174_1] or I6I80_RS12590 [WP_010738420_1] | -
Phosphatidylethanolamine transport via ABC system (n-C14:1, periplasm) | ATP [cytosol] + H2O [cytosol] + Phosphatidylethanolamine (ditetradec-7-enoyl, n-C14:1) [cytosol] → ADP [cytosol] + H+ [cytosol] + Phosphate [cytosol] + Phosphatidylethanolamine (ditetradec-7-enoyl, n-C14:1) [periplasm] | several | - | efrB [WP_010718720_1] or I6I80_RS07625 [WP_010737174_1] or I6I80_RS12590 [WP_010738420_1] | -
Phosphatidylethanolamine transport via ABC system (n-C16:0, periplasm) | ATP [cytosol] + H2O [cytosol] + Phosphatidylethanolamine (dihexadecanoyl, n-C16:0) [cytosol] → ADP [cytosol] + H+ [cytosol] + Phosphate [cytosol] + Phosphatidylethanolamine (dihexadecanoyl, n-C16:0) [periplasm] | several | - | efrB [WP_010718720_1] or I6I80_RS07625 [WP_010737174_1] or I6I80_RS12590 [WP_010738420_1] | -
Phosphatidylethanolamine transport via ABC system (n-C16:1, periplasm) | ATP [cytosol] + H2O [cytosol] + Phosphatidylethanolamine (dihexadec-9enoyl, n-C16:1) [cytosol] → ADP [cytosol] + H+ [cytosol] + Phosphate [cytosol] + Phosphatidylethanolamine (dihexadec-9enoyl, n-C16:1) [periplasm] | several | - | efrB [WP_010718720_1] or I6I80_RS07625 [WP_010737174_1] or I6I80_RS12590 [WP_010738420_1] | -
Phosphatidylethanolamine transport via ABC system (n-C18:0, periplasm) | ATP [cytosol] + H2O [cytosol] + Phosphatidylethanolamine (dioctadecanoyl, n-C18:0) [cytosol] → ADP [cytosol] + H+ [cytosol] + Phosphate [cytosol] + Phosphatidylethanolamine (dioctadecanoyl, n-C18:0) [periplasm] | several | - | efrB [WP_010718720_1] or I6I80_RS07625 [WP_010737174_1] or I6I80_RS12590 [WP_010738420_1] | -
Phosphatidylethanolamine transport via ABC system (n-C18:1, periplasm) | ATP [cytosol] + H2O [cytosol] + Phosphatidylethanolamine (dioctadec-11-enoyl, n-C18:1) [cytosol] → ADP [cytosol] + H+ [cytosol] + Phosphate [cytosol] + Phosphatidylethanolamine (dioctadec-11-enoyl, n-C18:1) [periplasm] | several | - | efrB [WP_010718720_1] or I6I80_RS07625 [WP_010737174_1] or I6I80_RS12590 [WP_010738420_1] | -
Phosphatidylglycerol transport via ABC system (n-C16:0, periplasm) | ATP [cytosol] + H2O [cytosol] + Phosphatidylglycerol (dihexadecanoyl, n-C16:0) [cytosol] → ADP [cytosol] + H+ [cytosol] + Phosphate [cytosol] + Phosphatidylglycerol (dihexadecanoyl, n-C16:0) [periplasm] | several | - | efrB [WP_010718720_1] or I6I80_RS07625 [WP_010737174_1] or I6I80_RS12590 [WP_010738420_1] | -
Phosphatidylglycerol transport via ABC system (n-C18:0, periplasm) | ATP [cytosol] + H2O [cytosol] + Phosphatidylglycerol (dioctadecanoyl, n-C18:0) [cytosol] → ADP [cytosol] + H+ [cytosol] + Phosphate [cytosol] + Phosphatidylglycerol (dioctadecanoyl, n-C18:0) [periplasm] | several | - | efrB [WP_010718720_1] or I6I80_RS07625 [WP_010737174_1] or I6I80_RS12590 [WP_010738420_1] | -
Phosphatidylglycerol transport via ABC system (n-C18:1, periplasm) | ATP [cytosol] + H2O [cytosol] + Phosphatidylglycerol (dioctadec-11-enoyl, n-C18:1) [cytosol] → ADP [cytosol] + H+ [cytosol] + Phosphate [cytosol] + Phosphatidylglycerol (dioctadec-11-enoyl, n-C18:1) [periplasm] | several | - | efrB [WP_010718720_1] or I6I80_RS07625 [WP_010737174_1] or I6I80_RS12590 [WP_010738420_1] | -
L-proline reversible transport via proton symport (periplasm) | H+ [periplasm] + L-Proline [periplasm] ⇌ H+ [cytosol] + L-Proline [cytosol] | several | - | I6I80_RS13265 [WP_010719900_1] | -
Putrescine transport via ABC system (periplasm) | ATP [cytosol] + H2O [cytosol] + Putrescine [periplasm] → ADP [cytosol] + H+ [cytosol] + Phosphate [cytosol] + Putrescine [cytosol] | several | 3.6.3.31 | I6I80_RS13585 [WP_010738281_1] | -
Putrescine/ornithine antiporter (periplasm) | Ornithine [cytosol] + Putrescine [periplasm] ⇌ Putrescine [cytosol] + Ornithine [periplasm] | several | - | - | -
Quinate transport (periplasm) | Quinate [periplasm] ⇌ Quinate [cytosol] | several | - | - | -
Salmochelin S4 transport via ABC system periplasm | ATP [cytosol] + H2O [cytosol] + Salmochelin-S4 [cytosol] → ADP [cytosol] + H+ [cytosol] + Phosphate [cytosol] + Salmochelin-S4 [periplasm] | several | - | I6I80_RS06365 [WP_010737961_1] | -
Salicin transport via PEPPyr  periplasm | Phosphoenolpyruvate [cytosol] + Salicin [periplasm] → Pyruvate [cytosol] + Salicin 6-phosphate [cytosol] | several | - | I6I80_RS08950 [WP_010736980_1] and I6I80_RS05965 [WP_010737911_1] and I6I80_RS12810 [WP_010738391_1] | -
Melibiose transport in via symport (periplasm) | H+ [periplasm] + Melibiose [periplasm] → H+ [cytosol] + Melibiose [cytosol] | several | - | I6I80_RS11785 [WP_010720189_1] or I6I80_RS08110 [WP_010737103_1] | -
Melibiose transport in via antiport (periplasm) | Melibiose [cytosol] + H+ [periplasm] → H+ [cytosol] + Melibiose [periplasm] | several | - | - | -